Model Exported from COBRA Toolbox (emilpaulitz/PCM): MetaCyc:L-phenylalanine biosynthesis II
Organism: an organism or community that the file does not name
4 reactions and 3 genes.

1. Chorismate pyruvatemutase (R01715), EC 5.4.99.5
   Chorismate <=> Prephenate  (chloroplast)

2. L-arogenate:2-oxoglutarate aminotransferase (R01731), EC 2.6.1.57, 2.6.1.78
   Oxaloacetate + Arogenate <=> Aspartate + Prephenate  (chloroplast)
   Note: Imported from aragem model, gpr from Uniprot

3. AGN dehydratase (AGNDA_h), EC 4.2.1.91
   H+, proton + Arogenate => H2O, water + CO2, carbon dioxide + Phenylalanine  (chloroplast)
   Genes: LOC113298789 or lcl_NC_039364.1_prot_XP_026403406.1_4374 or lcl_NC_039366.1_prot_XP_026414569.1_5324

4. L-arogenate hydro-lyase (decarboxylating; L-phenylalanine-forming) (R00691), EC 4.2.1.51, 4.2.1.91
   H+, proton + Arogenate => H2O, water + CO2, carbon dioxide + Phenylalanine  (chloroplast)
   Genes: LOC113298789 or lcl_NC_039364.1_prot_XP_026403406.1_4374 or lcl_NC_039366.1_prot_XP_026414569.1_5324
   Note: Evidence and GPR from Uniprot or BRENDA

Genes: LOC113298789, lcl_NC_039364.1_prot_XP_026403406.1_4374, lcl_NC_039366.1_prot_XP_026414569.1_5324